peptidoglycan maturation (meso-diaminopimelate containing) in an organism or community that the file does not name
Subsystem of L_lactis_NZ9000 (DriesClose/Validation-PaRMMoSaHN), a genome-scale metabolic model of an organism or community that the file does not name. It holds 5 reactions and 4 genes.

1. murein D,D-carboxypeptidase (murein5p5p) (periplasm), EC 3.4.16.4
   H2O + two linked disacharide pentapeptide murein units (uncrosslinked, middle of chain) ⇌ D-Alanine + two linked disacharide pentapeptide and tetrapeptide murein units (uncrosslinked, middle of chain)  (cytosol)
   Genes: KDHFCO_01895 or KDHFCO_02655 or KDHFCO_08720 or KDHFCO_12405

2. murein D,D-carboxypeptidase (murein5px4p) (periplasm), EC 3.4.16.4
   D-Alanine + two disacharide linked murein units, tetrapeptide corsslinked tetrapeptide (A2pm->D-ala) (middle of chain) → H2O + two disacharide linked murein units, pentapeptide crosslinked tetrapeptide (A2pm->D-ala) (middle of chain)  (cytosol)
   Genes: KDHFCO_01895 or KDHFCO_02655 or KDHFCO_08720 or KDHFCO_12405

3. murein D,D-carboxypeptidase (murein5px4px4p) (periplasm), EC 3.4.16.4
   D-Alanine + three disacharide linked murein units (tetrapeptide crosslinked tetrapeptide (A2pm->D-ala) & tetrapeptide corsslinked tetrapeptide (A2pm->D-ala)) (middle of chain) → H2O + three disacharide linked murein units (pentapeptide crosslinked tetrapeptide (A2pm->D-ala) tetrapeptide corsslinked tetrapeptide (A2pm->D-ala)) (middle of chain)  (cytosol)
   Genes: KDHFCO_01895 or KDHFCO_02655 or KDHFCO_08720 or KDHFCO_12405

4. murein D,D-carboxypeptidase (murein5p4p) (periplasm), EC 3.4.16.4
   H2O + two linked disacharide pentapeptide and tetrapeptide murein units (uncrosslinked, middle of chain) ⇌ D-Alanine + two linked disacharide tetrapeptide murein units (uncrosslinked, middle of chain)  (cytosol)
   Genes: KDHFCO_01895 or KDHFCO_02655 or KDHFCO_08720 or KDHFCO_12405

5. murein D,D-carboxypeptidase (murein5p3p) (periplasm), EC 3.4.16.4
   H2O + two linked disacharide pentapeptide and tripeptide murein units (uncrosslinked, middle of chain) ⇌ D-Alanine + two linked disacharide tetrapeptide and tripeptide murein units (uncrosslinked, middle of chain)  (cytosol)
   Genes: KDHFCO_01895 or KDHFCO_02655 or KDHFCO_08720 or KDHFCO_12405